One subsystem of SRR9220374.asm1 (Gibbons-Lab/2021_microbiome_course_data), a genome-scale metabolic model of an organism or community that the file does not name: 5 reactions and 12 genes.
The model file names no subsystems; reactions are grouped by the subsystem or pathway that their identifiers have in BiGG, VMH, KEGG or MetaCyc, so a group may be only a fragment of its pathway.

- Cellobiose [extracellular space] + 2 H+ [cytosol] + Phosphoenolpyruvate [cytosol] -> Cellobiose 6 phosphate C12H21O14P [cytosol] + Pyruvate [cytosol]. CELLBpts_2, encoded by k141_70_239 or (k141_70_239 and k141_70_240) or (k141_70_238 and k141_70_239 and k141_70_240).
- Diacetylchitobiose [extracellular space] + Phosphoenolpyruvate [cytosol] -> Diacetylchitobiose-6-phosphate [cytosol] + Pyruvate [cytosol]. DACHpts, encoded by k141_70_238 and k141_70_239.
- Alpha D-glucose [extracellular space] + Phosphoenolpyruvate [cytosol] -> Alpha-D-glucose 6 phosphate [cytosol] + Pyruvate [cytosol]. GLCADpts, encoded by k141_78_17 or k141_79_63 or (k141_54_48 and k141_74_34) or (k141_54_48 and k141_78_17).
- Phosphoenolpyruvate [cytosol] + D-Sorbitol [extracellular space] -> Pyruvate [cytosol] + D-Sorbitol 6-phosphate [cytosol]. D-sorbitol transport via PEP:Pyr PTS, encoded by k141_54_47 or (k141_16_68 and k141_16_69) or (k141_16_67 and k141_16_68 and k141_16_69).
- Phosphoenolpyruvate [cytosol] + Tagatose [extracellular space] -> Pyruvate [cytosol] + D-Tagatose 6-phosphate [cytosol]. TGTpts, encoded by k141_42_67.

Subsystem: PEP-dependent transporter